One subsystem of glycaerobicNH4 (SBRG/MetPath), a genome-scale metabolic model of Escherichia coli str. K-12 substr. MG1655: 10 reactions and 9 genes.

1. Phosphoribosylpyrophosphate synthetase, EC 2.7.6.1
   ATP + Alpha-D-Ribose 5-phosphate <=> AMP + H+ + 5-Phospho-alpha-D-ribose 1-diphosphate  (cytosol)
   Genes: prs

2. ATP phosphoribosyltransferase, EC 2.4.2.17
   ATP + 5-Phospho-alpha-D-ribose 1-diphosphate => Diphosphate + 1-(5-Phosphoribosyl)-ATP  (cytosol)
   Genes: hisG

3. Phosphoribosyl-ATP pyrophosphatase, EC 3.6.1.31
   H2O + 1-(5-Phosphoribosyl)-ATP => H+ + Diphosphate + 1-(5-Phosphoribosyl)-AMP  (cytosol)
   Genes: hisI

4. Phosphoribosyl-AMP cyclohydrolase, EC 3.5.4.19
   H2O + 1-(5-Phosphoribosyl)-AMP => 1-(5-Phosphoribosyl)-5-[(5-phosphoribosylamino)methylideneamino]imidazole-4-carboxamide  (cytosol)
   Genes: hisI

5. 1-(5-phosphoribosyl)-5-[(5-phosphoribosylamino)methylideneamino)imidazole-4-carboxamide isomerase, EC 5.3.1.16
   1-(5-Phosphoribosyl)-5-[(5-phosphoribosylamino)methylideneamino]imidazole-4-carboxamide <=> 5-[(5-phospho-1-deoxyribulos-1-ylamino)methylideneamino]-1-(5-phosphoribosyl)imidazole-4-carboxamide  (cytosol)
   Genes: hisA

6. Imidazole-glycerol-3-phosphate synthase, EC 2.4.2.-, 4.1.3.-, 4.3.2.
   L-Glutamine + 5-[(5-phospho-1-deoxyribulos-1-ylamino)methylideneamino]-1-(5-phosphoribosyl)imidazole-4-carboxamide => 5-Amino-1-(5-Phospho-D-ribosyl)imidazole-4-carboxamide + D-erythro-1-(Imidazol-4-yl)glycerol 3-phosphate + L-Glutamate + H+  (cytosol)
   Genes: hisH and hisF

7. Imidazoleglycerol-phosphate dehydratase, EC 4.2.1.19
   D-erythro-1-(Imidazol-4-yl)glycerol 3-phosphate => H2O + 3-(Imidazol-4-yl)-2-oxopropyl phosphate  (cytosol)
   Genes: hisB

8. Histidinol-phosphate transaminase, EC 2.6.1.9
   L-Glutamate + 3-(Imidazol-4-yl)-2-oxopropyl phosphate => 2-Oxoglutarate + L-Histidinol phosphate  (cytosol)
   Genes: hisC

9. Histidinol-phosphatase, EC 3.1.3.15
   H2O + L-Histidinol phosphate => L-Histidinol + Phosphate  (cytosol)
   Genes: hisB

10. Histidinol dehydrogenase, EC 1.1.1.23
   H2O + L-Histidinol + 2 NAD+ => 3 H+ + L-Histidine + 2 NADH  (cytosol)
   Genes: hisD

Subsystem: Histidine Metabolism